Folate biosynthesis in Scheffersomyces stipitis
Subsystem of Pichia stipitis (Fxe/biomodels), a genome-scale metabolic model of Scheffersomyces stipitis. It holds 18 reactions.

- NAD+ + Tetrahydrofolate <=> NADH + H+ + Dihydrofolate in the cytosol. 5,6,7,8-Tetrahydrofolate:NAD+ oxidoreductase, no gene assigned.
- NADP+ + Tetrahydrofolate <=> H+ + NADPH + Dihydrofolate in the cytosol. 5,6,7,8-Tetrahydrofolate:NADP+ oxidoreductase, no gene assigned.
- NAD+ + Dihydrofolate <=> H+ + NADH + Folate in the mitochondria. Dihydrofolate:NAD+ oxidoreductase, no gene assigned.
- 2 H+ + 2 NADH + Folate => 2 NAD+ + Tetrahydrofolate in the mitochondria. 5,6,7,8-Tetrahydrofolate:NAD+ oxidoreductase, no gene assigned.
- 2 H+ + 2 NADH + Folate => 2 NAD+ + Tetrahydrofolate in the mitochondria. 5,6,7,8-Tetrahydrofolate:NADP+ oxidoreductase, no gene assigned.
- L-Glutamine + Chorismate => L-Glutamate + 4-Amino-4-deoxychorismate in the cytosol. chorismate:L-glutamine aminotransferase, no gene assigned.
- ATP + L-Glutamate + Dihydropteroate => ADP + Orthophosphate + Dihydrofolate in the cytosol. 7,8-dihydropteroate:L-glutamate ligase (ADP-forming), no gene assigned.
- ATP + L-Glutamate + Tetrahydrofolate <=> ADP + Orthophosphate + Tetrahydrofolyl-[Glu](2) in the cytosol. Tetrahydrofolate:L-glutamate gamma-ligase (ADP-forming), no gene assigned.
- 4-Amino-4-deoxychorismate => Pyruvate + 4-Aminobenzoate in the cytosol. 4-amino-4-deoxychorismate pyruvate-lyase, no gene assigned.
- 2-Amino-4-hydroxy-6-hydroxymethyl-7,8-dihydropteridine + 4-Aminobenzoate => H2O + Dihydropteroate in the cytosol. 2-Amino-4-hydroxy-6-hydroxymethyl-7,8-dihydropteridine:4-, no gene assigned.
- 4-Aminobenzoate + 2-Amino-7,8-dihydro-4-hydroxy-6-(diphosphooxymethyl)pteridine => Diphosphate + Dihydropteroate in the cytosol. 2-Amino-4-hydroxy-6-hydroxymethyl-7,8-dihydropteridine-, no gene assigned.
- H2O + GTP => Formamidopyrimidine nucleoside triphosphate in the cytosol. GTP 8,9-hydrolase, no gene assigned.
- H2O + Formamidopyrimidine nucleoside triphosphate => Formate + 2,5-Diaminopyrimidine nucleoside triphosphate in the cytosol. formamidopyrimidine nucleoside triphosphate amidohydrolase, no gene assigned.
- 2,5-Diaminopyrimidine nucleoside triphosphate => 2,5-Diamino-6-(5'-triphosphoryl-3',4'-trihydroxy-2'-oxopentyl)-amino-4-oxopyrimidine in the cytosol. 2,5-Diaminopyrimidine nucleoside triphosphate mutase, no gene assigned.
- 2,5-Diamino-6-(5'-triphosphoryl-3',4'-trihydroxy-2'-oxopentyl)-amino-4-oxopyrimidine => H2O + 2-Amino-4-hydroxy-6-(erythro-1,2,3-trihydroxypropyl)dihydropteridine triphosphate in the cytosol. 2-Amino-4-hydroxy-6-(erythro-1,2,3-trihydroxypropyl) dihydropteridine triphosphate hydrolase, no gene assigned.
- 3 H2O + 2-Amino-4-hydroxy-6-(erythro-1,2,3-trihydroxypropyl)dihydropteridine triphosphate => 3 Orthophosphate + 2-Amino-4-hydroxy-6-(D-erythro-1,2,3-trihydroxypropyl)-7,8- dihydropteridine in the cytosol. 2-Amino-4-hydroxy-6-(erythro-1,2,3-trihydroxypropyl), no gene assigned.
- 2-Amino-4-hydroxy-6-(D-erythro-1,2,3-trihydroxypropyl)-7,8- dihydropteridine => Glycolaldehyde + 2-Amino-4-hydroxy-6-hydroxymethyl-7,8-dihydropteridine in the cytosol. 2-Amino-4-hydroxy-6-(D-erythro-1,2,3-trihydroxypropyl)-7,8-, no gene assigned.
- ATP + 2-Amino-4-hydroxy-6-hydroxymethyl-7,8-dihydropteridine => AMP + 2-Amino-7,8-dihydro-4-hydroxy-6-(diphosphooxymethyl)pteridine in the cytosol. ATP:2-amino-4-hydroxy-6-hydroxymethyl-7,8-dihydropteridine, no gene assigned.